Vitamin A metabolism in Streptococcus agalactiae CCUG 44140
Subsystem of AGORA2 Streptococcus agalactiae CCUG 44140, a genome-scale metabolic model of Streptococcus agalactiae CCUG 44140, version 2.01. It holds 4 reactions and 6 genes.

reaction | equation | compartment | EC | gene rule | PMID
RDH1: Retinol Dehydrogenase (All-Trans) | NAD+ + All-trans-Retinol ⇌ H+ + NADH + All-trans-Retinal | cytosol | 1.1.1.1, 1.1.1.105 | QOR44_RS07990 or SAG0073_RS114935 or SAG0073_RS114940 | -
RETI1: Retinol Isomerase (11-Cis) | All-trans-Retinol ⇌ 11-cis-retinol | cytosol | 5.2.1.7 | tpiA | -
HMR_6671: Long-Chain-Alcohol O-Fatty-Acyltransferase | Palmitoyl-CoA (n-C16:0CoA) + 11-cis-retinol ⇌ 11-Cis-Retinyl-Palmitate + CoA | cytosol | 2.3.1.75, 2.3.1.76, 2.3.1.135 | SAG0073_RS119990 or WP_032455382.1 | -
RTNLAT: Acyl-CoA:retinol O-acyltransferase | Acyl coenzyme A + All-trans-Retinol ⇌ Retinyl Ester + CoA + H+ | cytosol | - | WP_032455382.1 or SAG0073_RS119990 | -